One subsystem of SRR22360817_bin.11 (ParkinsonLab/Chicken_microbiome), a genome-scale metabolic model of an organism or community that the file does not name: 17 reactions and 1 gene.
The model file names no subsystems; reactions are grouped by the subsystem or pathway that their identifiers have in BiGG, VMH, KEGG or MetaCyc, so a group may be only a fragment of its pathway.

1. Ethanol:NAD+ oxidoreductase, EC 1.1.1.1
   NAD + Ethanol ⇌ H+ + NADH + Acetaldehyde  (cytosol)
   Genes: k141_10437_9161_8016
   KEGG R00754; MetaNetX MNXR95725

2. Glycerol:NAD+ oxidoreductase, EC 1.1.1.1
   NAD + Glycerol ⇌ H+ + NADH + D-Glyceraldehyde  (cytosol)
   Genes: k141_10437_9161_8016
   KEGG R01036; MetaNetX MNXR95709

3. Retinol:NAD+ oxidoreductase, EC 1.1.1.1
   NAD + Retinol ⇌ H+ + NADH + Retinal  (cytosol)
   Genes: k141_10437_9161_8016
   KEGG R02124; MetaNetX MNXR103439

4. Propane-1,3-diol:NAD+ 1-oxidoreductase, EC 1.1.1.1
   H+ + NADH + Propanal ⇌ NAD + Optal  (cytosol)
   Genes: k141_10437_9161_8016
   KEGG R02377; MetaNetX MNXR95727

5. Phenylethylalcohol:NAD+ oxidoreductase, EC 1.1.1.1
   NAD + 2-phenylethanol ⇌ H+ + NADH + alpha-Tolualdehyde  (cytosol)
   Genes: k141_10437_9161_8016
   KEGG R02611; MetaNetX MNXR95722

6. 4-Hydroxyphenylethanol:NAD+ oxidoreductase, EC 1.1.1.1
   NAD + Tyrosol ⇌ H+ + NADH + 4-Hydroxyphenylacetaldehyde  (cytosol)
   Genes: k141_10437_9161_8016
   KEGG R04304; MetaNetX MNXR108795

7. rxn03282, EC 1.1.1.1
   NAD + 5beta-Cholestane-3alpha,7alpha,26-triol ⇌ H+ + NADH + 3alpha,7alpha-Dihydroxy-5beta-cholestan-26-al  (cytosol)
   Genes: k141_10437_9161_8016
   KEGG R04805; MetaNetX MNXR109129

8. 3,4-Dihydroxyphenylethyleneglycol:NAD+ oxidoreductase, EC 1.1.1.1
   NAD + 3,4-Dihydroxyphenylethyleneglycol ⇌ H+ + NADH + 3,4-Dihydroxymandelaldehyde  (cytosol)
   Genes: k141_10437_9161_8016
   KEGG R04880; MetaNetX MNXR94833

9. 3-Methylbutanol:NAD(P) oxidoreductase, EC 1.1.1.1
   NAD + Isoamyl alcohol ⇌ H+ + NADH + 3-Methylbutanal  (cytosol)
   Genes: k141_10437_9161_8016
   MetaNetX MNXR95720

10. 1-hydroxymethylnaphthalene:NAD+ oxidoreductase, EC 1.1.1.1
   NAD + 1-Naphthalenemethanol ⇌ H+ + NADH + 1-Naphthaldehyde  (cytosol)
   Genes: k141_10437_9161_8016
   KEGG R06917; MetaNetX MNXR110642

11. (2-naphthyl)methanol:NAD+ oxidoreductase, EC 1.1.1.1
   NAD + (2-Naphthyl)methanol ⇌ H+ + NADH + 2-Naphthaldehyde  (cytosol)
   Genes: k141_10437_9161_8016
   KEGG R06927; MetaNetX MNXR110652

12. Trichloroethanol:NAD+ oxidoreductase, EC 1.1.1.1
   H+ + NADH + Chloral hydrate → H2O + NAD + Trichloroethanol  (cytosol)
   Genes: k141_10437_9161_8016
   KEGG R07105; MetaNetX MNXR110813

13. alcophosphamide:NAD+ oxidoreductase, EC 1.1.1.1
   H+ + NADH + Aldophosphamide ⇌ NAD + Alcophosphamide  (cytosol)
   Genes: k141_10437_9161_8016
   KEGG R08281; MetaNetX MNXR111836

14. 2-phenyl-1,3-propanediol monocarbamate:NAD+ oxidoreductase, EC 1.1.1.1
   NAD + 2-Phenyl-1,3-propanediol monocarbamate ⇌ H+ + NADH + 3-Carbamoyl-2-phenylpropionaldehyde  (cytosol)
   Genes: k141_10437_9161_8016
   KEGG R08306; MetaNetX MNXR111858

15. 4-hydroxy-5-phenyltetrahydro-1,3-oxazin-2-one:NAD+ oxidoreductase, EC 1.1.1.1
   NAD + 4-Hydroxy-5-phenyltetrahydro-1,3-oxazin-2-one ⇌ H+ + NADH + 5-Phenyl-1,3-oxazinane-2,4-dione  (cytosol)
   Genes: k141_10437_9161_8016
   KEGG R08310; MetaNetX MNXR111862

16. trans-3-Chloro-2-propene-1-ol:NAD+ oxidoreductase, EC 1.1.1.1
   NAD + trans-3-Chloro-2-propene-1-ol ⇌ H+ + NADH + 3-Chloroallyl aldehyde  (cytosol)
   Genes: k141_10437_9161_8016
   KEGG R05233; MetaNetX MNXR109409

17. cis-3-Chloro-2-propene-1-ol:NAD+ oxidoreductase, EC 1.1.1.1
   NAD + cis-3-Chloro-2-propene-1-ol ⇌ H+ + NADH + cis-3-Chloroallyl aldehyde  (cytosol)
   Genes: k141_10437_9161_8016
   KEGG R05234; MetaNetX MNXR109410

Subsystem: 3-methylbutanol biosynthesis (engineered)